One subsystem of AGORA 1.03 Gordonia terrae C-6, a genome-scale metabolic model of Gordonia terrae C-6: 18 reactions and 9 genes.

reaction | equation | compartment | EC | gene rule | PMID
1-deoxy-D-xylulose 5-phosphate synthase | Glyceraldehyde 3-phosphate + H+ + pyruvate → CO2 + 1-deoxy-D-xylulose 5-phosphate | cytosol | 2.2.1.7 | 1316928.3.peg.418 | -
1-deoxy-D-xylulose reductoisomerase, reversible | 1-deoxy-D-xylulose 5-phosphate + H+ + NADPH ⇌ 2-C-methyl-D-erythritol 4-phosphate + NADP+ | cytosol | - | g.31992.CDS.1393 | -
2-C-methyl-D-erythritol 4-phosphate cytidylyltransferase | 2-C-methyl-D-erythritol 4-phosphate + CTP + H+ → 4-(cytidine 5-diphospho)-2-C-methyl-D-erythritol + Diphosphate | cytosol | 2.7.7.60 | g.31992.CDS.1136 | -
4-(cytidine 5-diphospho)-2-C-methyl-D-erythritol kinase | 4-(cytidine 5-diphospho)-2-C-methyl-D-erythritol + ATP → 2-phospho-4-(cytidine 5-diphospho)-2-C-methyl-D-erythritol + ADP + H+ | cytosol | 2.7.1.148 | g.31992.CDS.4533 | -
2-C-methyl-D-erythritol 2,4-cyclodiphosphate synthase | 2-phospho-4-(cytidine 5-diphospho)-2-C-methyl-D-erythritol → 2-C-methyl-D-erythritol 2,4-cyclodiphosphate + CMP | cytosol | 4.6.1.12 | g.31992.CDS.1076 | -
2C-methyl-D-erythritol 2,4 cyclodiphosphate dehydratase | 2-C-methyl-D-erythritol 2,4-cyclodiphosphate + NADH → 1-hydroxy-2-methyl-2-(E)-butenyl 4-diphosphate + H2O + NAD+ | cytosol | - | g.31992.CDS.1633 | -
1-hydroxy-2-methyl-2-(E)-butenyl 4-diphosphate reductase (dmpp) | 1-hydroxy-2-methyl-2-(E)-butenyl 4-diphosphate + H+ + NADH → Dimethylallyl diphosphate + H2O + NAD+ | cytosol | 1.17.1.2 | g.31992.CDS.1843 | -
4-hydroxy-3-methylbut-2-enyl diphosphate reductase (NADP), reversible | 1-hydroxy-2-methyl-2-(E)-butenyl 4-diphosphate + H+ + NADPH ⇌ Dimethylallyl diphosphate + H2O + NADP+ | cytosol | - | g.31992.CDS.1843 | -
1-hydroxy-2-methyl-2-(E)-butenyl 4-diphosphate reductase (ipdp) | 1-hydroxy-2-methyl-2-(E)-butenyl 4-diphosphate + H+ + NADH → H2O + Isopentenyl diphosphate + NAD+ | cytosol | 1.17.1.2 | g.31992.CDS.1843 | -
geranylgeranyltranstransferase | 2-trans,6-trans,10-trans-geranylgeranyl diphosphate(3-) + Isopentenyl diphosphate → all-trans-Pentaprenyl diphosphate + Diphosphate | cytosol | 2.5.1.81 | g.31992.CDS.1182 | -
trans-pentaprenyltranstransferase | Isopentenyl diphosphate + all-trans-Pentaprenyl diphosphate → all-trans-Hexaprenyl diphosphate + Diphosphate | cytosol | 2.5.1.- | g.31992.CDS.1182 | -
trans-hexaprenyltranstransferase | all-trans-Hexaprenyl diphosphate + Isopentenyl diphosphate → all-trans-Heptaprenyl diphosphate + Diphosphate | cytosol | 2.5.1.- | g.31992.CDS.1182 | -
all-trans-Heptaprenyltransferase | all-trans-Heptaprenyl diphosphate + Isopentenyl diphosphate → all-trans-Octaprenyl diphosphate + Diphosphate | cytosol | - | g.31992.CDS.1182 | -
prenyl transferase | Farnesyl diphosphate + 4 Isopentenyl diphosphate → all-trans-Heptaprenyl diphosphate + 4 Diphosphate | cytosol | - | - | -
isopentenyl-diphosphateNAD(P)+ oxidoreductase | 1-hydroxy-2-methyl-2-(E)-butenyl 4-diphosphate + H+ + NADPH → H2O + Isopentenyl diphosphate + NADP+ | cytosol | - | g.31992.CDS.1843 | -
geranylgeranyltransferase | 2 2-trans,6-trans,10-trans-geranylgeranyl diphosphate(3-) ⇌ Prephytoene diphosphate + Diphosphate | cytosol | - | g.31992.CDS.2486 | -
geranylgeranyltransferase | Prephytoene diphosphate ⇌ Phytoene + Diphosphate | cytosol | - | g.31992.CDS.2486 | -
geranylgeranyltransferase | Prephytoene diphosphate ⇌ 15-cis-Phytoene + Diphosphate | cytosol | - | g.31992.CDS.2486 | -

Subsystem: Terpenoid backbone biosynthesis